sci_primary_model (kaist-sbml/gem): Cofactor and Prosthetic Group Biosynthesis
Organism: an organism or community that the file does not name
86 reactions and 97 genes.

1. acyl-carrier protein synthase (actinorhodin) (ACPSact)
   CoA + apoprotein [acyl carrier protein] (ACT) => H+ + Adenosine 3',5'-bisphosphate + acyl carrier protein (specific to actinorhodin PKS)  (cytoplasm)
   Genes: B446_22240

2. acyl-carrier protein synthase (calcium-dependent antibiotics) (ACPScda)
   CoA + apoprotein [acyl carrier protein] (CDA) => acyl carrier protein (specific to CDA) + Adenosine 3',5'-bisphosphate + H+  (cytoplasm)
   Genes: B446_01700 or B446_33590 or B446_30475

3. acyl-carrier protein synthase (redL) (ACPSredL)
   apoprotein [acyl carrier protein] (RED - redL) + CoA => Adenosine 3',5'-bisphosphate + H+ + acyl carrier protein (specific to RED(redL))  (cytoplasm)
   Genes: B446_22240

4. acyl-carrier protein synthase (redN) (ACPSredN)
   apoprotein [acyl carrier protein] (RED - redN) + CoA => Adenosine 3',5'-bisphosphate + H+ + acyl carrier protein (specific to RED(redN))  (cytoplasm)
   Genes: B446_22240

5. acyl-carrier protein synthase (redQ) (ACPSredQ)
   CoA + apoprotein [acyl carrier protein] (RED - redQ) => Adenosine 3',5'-bisphosphate + H+ + acyl carrier protein (specific to RED(redQ))  (cytoplasm)
   Genes: B446_22240

6. adenosylcobinamide-phosphate synthase (ADCPS1), EC 6.3.1.10
   1-Aminopropan-2-ol + ATP + adenosyl-cobyric acid => H+ + ADP + Adenosyl cobinamide + Phosphate  (cytoplasm)
   Genes: B446_09600

7. 4-amino-5-hydroxymethyl-2-methylpyrimidine synthetase (AHMMPS)
   5-amino-1-(5-phospho-D-ribosyl)imidazole + 2 H+ => Phosphate + Glycolaldehyde + 4-Amino-5-hydroxymethyl-2-methylpyrimidine  (cytoplasm)
   Genes: B446_18910

8. hydroxymethylpyrimidine kinase (CTP) (HMPK2)
   4-Amino-5-hydroxymethyl-2-methylpyrimidine + CTP => CDP + 4-Amino-2-methyl-5-phosphomethylpyrimidine + H+  (cytoplasm)
   Genes: B446_26130

9. hydroxymethylpyrimidine kinase (UTP) (HMPK3)
   4-Amino-5-hydroxymethyl-2-methylpyrimidine + UTP => 4-Amino-2-methyl-5-phosphomethylpyrimidine + UDP + H+  (cytoplasm)
   Genes: B446_26130

10. hydroxymethylpyrimidine kinase (GTP) (HMPK4)
   GTP + 4-Amino-5-hydroxymethyl-2-methylpyrimidine => GDP + H+ + 4-Amino-2-methyl-5-phosphomethylpyrimidine  (cytoplasm)
   Genes: B446_26130

11. L-aspartate oxidase (ASPO5), EC 1.5.99
   L-Aspartate + Fumarate => Succinate + H+ + Iminoaspartate  (cytoplasm)
   Genes: B446_23950 or B446_22780 or B446_20795

12. chorismate futalosine-lyase (CFL)
   Phosphoenolpyruvate + H+ + Inosine + chorismate => Pyruvate + futalosine + H2O + Phosphate + CO2  (cytoplasm)
   Genes: B446_21435

13. futalosine hydrolase (FUTALH)
   futalosine + H2O => Hypoxanthine + de-Hypoxanthine futalosine  (cytoplasm)
   Genes: B446_17345

14. de-hypoxanthine futalosine synthase (DHFUTALS)
   NAD+ + de-Hypoxanthine futalosine => H+ + NADH + Cyclic de-hypoxanthine futalosine  (cytoplasm)
   Genes: B446_16865 or B446_21370 or B446_21450

15. 1,4-dihydroxy-6-naphthoate synthase (DHNAS)
   Cyclic de-hypoxanthine futalosine => 1,4-Dihydroxy-6-naphthoate + D-Glyceraldehyde  (cytoplasm)
   Genes: B446_17350

16. 1,4-dihydroxynaphthoate isomerization (hypothetical reaction) (DHNAI)
   1,4-Dihydroxy-6-naphthoate => 1,4-Dihydroxy-2-naphthoate  (cytoplasm)

17. 1,4-dihydroxy-2-naphthoate nonaprenyltransferase (DHNANT4)
   1,4-Dihydroxy-2-naphthoate + H+ + all-trans-Nonaprenyl diphosphate => CO2 + 2-Demethylmenaquinol 9 + Diphosphate  (cytoplasm)

18. S-adenosylmethione:2-demthylmenaquinole methyltransferase (menaquinone 9) (AMMQLT9)
   2-Demethylmenaquinol 9 + S-Adenosyl-L-methionine => S-Adenosyl-L-homocysteine + H+ + Menaquinol 9  (cytoplasm)
   Genes: B446_21460

19. cobalt-precorrin-4 C11-methyltransferase (CPC4MT), EC 2.1.1.133
   cobalt-precorrin 4 + S-Adenosyl-L-methionine => S-Adenosyl-L-homocysteine + H+ + cobalt-precorrin 5  (cytoplasm)
   Genes: B446_09640

20. cobalt-precorrin-5 C1-methyltransferase (CPC5MT), EC 2.1.1.-
   cobalt-precorrin 5 + H2O + S-Adenosyl-L-methionine => cobalt-precorrin 6 + H+ + S-Adenosyl-L-homocysteine + Acetaldehyde  (cytoplasm)
   Genes: B446_09650

21. Cob(II)yrinate a,c-diamide synthase (glutamine-hydrolysing) (CYRDAS)
   2 L-Glutamine + H2O + 2 ATP + Cobyrinic acid => Diphosphate + Cob(II)yrinate a,c diamide + 2 L-Glutamate + H+ + 2 ADP  (cytoplasm)
   Genes: B446_09625

22. cob(II)yrinic acid a,c-diamide reductase (CYRDAR)
   2 Cob(II)yrinate a,c diamide + NADH => H+ + 2 Cob(I)yrinate a,c diamide + NAD+  (cytoplasm)

23. Dihydroneopterin epimerase (DHNPTE)
   Dihydroneopterin <=> Dihydromonapterin  (cytoplasm)
   Genes: B446_20715

24. 5,6-dimethylbenzimidazole synthase (DMBZIDS)
   O2 + Reduced FMN => 5,6-Dimethylbenzimidazole + Dialuric acid + D-Erythrose 4-phosphate  (cytoplasm)

25. 1-Deoxy-D-xylulose kinase (DXYLK), EC 2.7.1
   ATP + 1-deoxy-D-xylulose => 1-deoxy-D-xylulose 5-phosphate + ADP + H+  (cytoplasm)
   Genes: B446_05965 or B446_12695

26. thiazole phosphate synthesis (THZPSN3)
   1-deoxy-D-xylulose 5-phosphate + NADPH + H+ + ATP + IscS with bound sulfur + dehydroglycine => CO2 + IscS sulfur acceptor protein + 2 H2O + 4-Methyl-5-(2-phosphoethyl)-thiazole + AMP + Diphosphate + NADP+  (cytoplasm)
   Genes: B446_11070 and B446_33305 and B446_11290 and B446_01985 and B446_25735

27. ISC/NIF Cysteine desulfuration (ICYSDS)
   IscS sulfur acceptor protein + L-Cysteine => L-Alanine + IscS with bound sulfur  (cytoplasm)
   Genes: B446_33305 or B446_11290 or B446_01985 or B446_25735

28. alanine transaminase (ALATA_L2)
   Pyridoxal 5'-phosphate + L-Alanine => Pyruvate + Pyridoxamine 5'-phosphate  (cytoplasm)
   Genes: B446_05590 or B446_31480 or B446_25145 or B446_25635 or B446_22710

29. MoaD sulfuration (nadh, assumed) (MOADSUx)
   MoaD Protein with bound AMP + NADH + IscS with bound sulfur => MoaD Protein with thiocarboxylate + AMP + IscS sulfur acceptor protein + NAD+  (cytoplasm)
   Genes: B446_24495 and B446_33305 and B446_11290 and B446_01985 and B446_25735

30. molybdopterin synthase (MPTS)
   2 MoaD Protein with thiocarboxylate + Cu2+ + cyclic pyranopterin monophosphate => 2 MoaD Protein with carboxylate + 5 H+ + molybdopterin  (cytoplasm)
   Genes: B446_24495

31. molybdopterin synthase sulfurylase (MPTSS)
   MoaD Protein with carboxylate + H+ + ATP => MoaD Protein with bound AMP + Diphosphate  (cytoplasm)
   Genes: B446_24385

32. molybdopterin adenylyltransferase (MPTAT), EC 2.7.7.75
   ATP + molybdopterin + H+ => adenylated molybdopterin + Diphosphate  (cytoplasm)
   Genes: B446_16485

33. bis-molybdenum cofactor synthase (BMOCOS)
   molybdenum cofactor + adenylated molybdopterin => bis-molybdenum cofactor + Cu2+ + AMP  (cytoplasm)
   Genes: B446_16495

34. bis-molybdopterin guanine dinucleotide synthase (single GDP) (BMOGDS1)
   bis-molybdenum cofactor + GTP + H+ => Diphosphate + bis-molybdopterin mono-guanine dinucleotide  (cytoplasm)
   Genes: B446_19420

35. bis-molybdopterin guanine dinucleotide synthase (BMOGDS2)
   GTP + bis-molybdopterin mono-guanine dinucleotide + H+ => Diphosphate + bis-molybdopterin guanine dinucleotide  (cytoplasm)
   Genes: B446_19420

36. tungsten bispterin cofactor synthase (BWCOS)
   tungsten binding cofactor + adenylated molybdopterin => Cu2+ + AMP + tungsten bispterin cofactor  (cytoplasm)
   Genes: B446_16495

37. tungsten bispterin guanine dinucleotide synthase (single GDP) (BWCOGDS1)
   GTP + tungsten bispterin cofactor + H+ => Diphosphate + tungsten bispterin cofactor mono-guanine dinucleotide  (cytoplasm)
   Genes: B446_19420

38. tungsten bispterin guanine dinucleotide synthase (BWCOGDS2)
   GTP + H+ + tungsten bispterin cofactor mono-guanine dinucleotide => tungsten bispterin cofactor guanine dinucleotide + Diphosphate  (cytoplasm)
   Genes: B446_19420

39. molybdenum cofactor synthase (MOCOS)
   Molybdate + 2 H+ + adenylated molybdopterin => Cu2+ + H2O + molybdenum cofactor + AMP  (cytoplasm)
   Genes: B446_16495

40. molybdopterin guanine dinucleotide synthase (MOGDS)
   GTP + molybdenum cofactor + H+ => Diphosphate + molybdopterin guanine dinucleotide  (cytoplasm)
   Genes: B446_19420

41. tungsten pterin cofactor synthase (WCOS)
   2 H+ + tungstate + adenylated molybdopterin => Cu2+ + H2O + AMP + tungsten binding cofactor  (cytoplasm)
   Genes: B446_16495

42. FAD reductase (FADRx2), EC 1.5.1.30, 1.5.1.45
   NADPH + FAD + H+ => NADP+ + FADH2  (cytoplasm)
   Genes: B446_28725

43. GDP diphosphokinase (GDPDPK), EC 2.7.6.5
   ATP + GDP => AMP + Guanosine 3',5'-bis(diphosphate) + H+  (cytoplasm)
   Genes: B446_07800 or B446_27115

44. guanosine 3'-diphosphate 5'-triphosphate 3'-diphosphatase (GDPTPDP), EC 3.1.7.2
   H2O + Guanosine 3'-diphosphate 5'-triphosphate => Diphosphate + GTP  (cytoplasm)
   Genes: B446_07800 or B446_27115

45. geranylgeranyltranstransferase (GGTT), EC 2.5.1.81
   Isopentenyl diphosphate + Geranylgeranyl diphosphate => Diphosphate + all-trans-Pentaprenyl diphosphate  (cytoplasm)
   Genes: B446_21595 or B446_30845 or B446_29690

46. trans-pentaprenyltranstransferase (PENTT)
   all-trans-Pentaprenyl diphosphate + Isopentenyl diphosphate => all-trans-Hexaprenyl diphosphate + Diphosphate  (cytoplasm)
   Genes: B446_21595 or B446_30845 or B446_29690

47. trans-hexaprenyltranstransferase (HEXTT), EC 2.5.1.-
   all-trans-Hexaprenyl diphosphate + Isopentenyl diphosphate => Diphosphate + all-trans-Heptaprenyl diphosphate  (cytoplasm)
   Genes: B446_21595 or B446_30845 or B446_29690

48. trans-hexaprenyltranstransferase (HEPTT)
   all-trans-Heptaprenyl diphosphate + Isopentenyl diphosphate => all-trans-Octaprenyl diphosphate + Diphosphate  (cytoplasm)
   Genes: B446_21595 or B446_30845 or B446_29690

49. trans-octaprenyltranstransferase (OCTTT)
   all-trans-Octaprenyl diphosphate + Isopentenyl diphosphate => Diphosphate + all-trans-Nonaprenyl diphosphate  (cytoplasm)
   Genes: B446_21595 or B446_30845 or B446_29690

50. glutathione hydralase (GTHRDH)
   H2O + Reduced glutathione => Cys-Gly + L-Glutamate  (cytoplasm)
   Genes: B446_29435 or B446_29525 or B446_29435 or B446_29525

51. GTP cyclohydrolase I (GTPCI), EC 3.5.4.16
   H2O + GTP => 2-Amino-4-hydroxy-6-(erythro-1,2,3-trihydroxypropyl)dihydropteridine triphosphate + Formate + H+  (cytoplasm)
   Genes: B446_20700

52. GTP cyclohydrolase III (2a5farapp) (GTPCIII2)
   2 H2O + GTP => Diphosphate + H+ + 2-Amino-5-formylamino-6-(5-phospho-D-ribosylamino)pyrimidin-4(3H)-one  (cytoplasm)
   Genes: B446_18275 or B446_30335 or B446_07465

53. hydrogenobyrinic acid a,c-diamide synthase (glutamine-hydrolysing) (HBADAS)
   Hydrogenobyrinate + H2O + 2 L-Glutamine + 2 ATP => 2 H+ + 2 L-Glutamate + Hydrogenobyrinate a,c diamide + 2 ADP + Diphosphate  (cytoplasm)
   Genes: B446_09625

54. Heme A synthase (HEMEAS), EC 1.3
   H2O + Heme O => Heme A + 4 H+  (cytoplasm)
   Genes: B446_10020

55. 1L-myo-inositol 2-Acetamido-2-deoxy-D-glucopyranoside synthesis (UDP-GlcNAc) (IACGAMS2)
   H2O + UDP-N-acetyl-D-glucosamine + 1L-myo-Inositol 1-phosphate => 1D-myo-inositol 2-Acetamido-2-deoxy-D-glucopyranoside + UDP + H+ + Phosphate  (cytoplasm)
   Genes: B446_04870 or B446_17845

56. 1L-myo-inositol 2-Acetamido-2-deoxy-D-glucopyranoside deacetylase (IGAMD)
   1D-myo-inositol 2-Acetamido-2-deoxy-D-glucopyranoside + H2O => Acetate + 1D-myo-inositol 2-deoxy-D-glucopyranoside  (cytoplasm)
   Genes: B446_24090

57. cys-1L-myo-inositol 2-deoxy-D-glucopyranoside synthase (CIGAMS)
   L-Cysteine + 1D-myo-inositol 2-deoxy-D-glucopyranoside + ATP => Diphosphate + 2 H+ + cys-1D-myo-inositol 2-deoxy-D-glucopyranoside + AMP  (cytoplasm)
   Genes: B446_17685 or B446_08590

58. mycothiol synthase (MSHS)
   cys-1D-myo-inositol 2-deoxy-D-glucopyranoside + Acetyl-CoA => mycothiol (reduced) + CoA  (cytoplasm)
   Genes: B446_18045

59. Lipoyl-adenylate protein ligase (LIPAMPL)
   lipoyl-AMP => AMP + H+ + lipoate (protein bound)  (cytoplasm)
   Genes: B446_29520

60. Lipoyl(octanoyl) transferase (LIPOCT)
   H+ + Octanoyl-ACP (n-C8:0ACP) => acyl carrier protein + octanoate (protein bound)  (cytoplasm)
   Genes: B446_11490

61. Lipoate synthase (LIPOS)
   [4Fe-4S] iron-sulfur cluster + NAD+ + 2 S-Adenosyl-L-methionine + octanoate (protein bound) => lipoate (protein bound) + 2 Fe2+ + [2Fe-2S] iron-sulfur cluster + 2 5'-Deoxyadenosine + 2 L-Methionine + NADH  (cytoplasm)
   Genes: B446_11495

62. Biotin synthase (BTS5)
   [2Fe-2S] iron-sulfur cluster + Dethiobiotin + S-Adenosyl-L-methionine => [2Fe-1S] desulfurated iron-sulfur cluster + 5'-Deoxyadenosine + L-Methionine + H+ + Biotin  (cytoplasm)
   Genes: B446_06510

63. SUF [2Fe-2S] regeneration (S2FE2SR)
   [2Fe-1S] desulfurated iron-sulfur cluster + H2O + ATP + SufBCD scaffold complex + SufSE with bound sulfur => SufSE sulfur acceptor complex + ADP + 5 H+ + Phosphate + SufBCD with bound [2Fe-2S] cluster  (cytoplasm)
   Genes: B446_09975 and B446_11235 and B446_09980 and B446_09990 and B446_09995

64. SUF [2Fe-2S] Synthesis II (S2FE2SS2)
   2 Fe2+ + FADH2 + H2O + ATP + SufBCD with bound [2Fe-2S] cluster + 2 SufSE with bound sulfur => FAD + 7 H+ + ADP + SufBCD with two bound [2Fe-2S] clusters + Phosphate + 2 SufSE sulfur acceptor complex  (cytoplasm)
   Genes: B446_09975 and B446_11235 and B446_09980 and B446_09990 and B446_09995

65. SUF [4Fe-4S] Reduction (S4FE4SR)
   FADH2 + 2 H+ + SufBCD with two bound [2Fe-2S] clusters => SufBCD with bound [4Fe-4S] cluster + FAD  (cytoplasm)
   Genes: B446_09980 and B446_09990 and B446_09995

66. SUF [4Fe-4S] Transfer (S4FE4ST)
   SufBCD with bound [4Fe-4S] cluster + 4 H+ => SufBCD scaffold complex + [4Fe-4S] iron-sulfur cluster  (cytoplasm)
   Genes: B446_09980 and B446_09990 and B446_09995

67. SUF [2Fe-2S] Synthesis (S2FE2SS)
   2 Fe2+ + FADH2 + H2O + ATP + SufBCD scaffold complex + 2 SufSE with bound sulfur => FAD + 7 H+ + ADP + Phosphate + 2 SufSE sulfur acceptor complex + SufBCD with bound [2Fe-2S] cluster  (cytoplasm)
   Genes: B446_09975 and B446_11235 and B446_09980 and B446_09990 and B446_09995

68. SUF [2Fe-2S] Transfer (S2FE2ST)
   SufBCD with bound [2Fe-2S] cluster + 4 H+ => SufBCD scaffold complex + [2Fe-2S] iron-sulfur cluster  (cytoplasm)
   Genes: B446_09980 and B446_09990 and B446_09995

69. SUF Cysteine desulfuration (SCYSDS)
   SufSE sulfur acceptor complex + L-Cysteine => L-Alanine + SufSE with bound sulfur  (cytoplasm)
   Genes: B446_09975 or B446_11235

70. 5'-deoxyadenosine nuclosidase (5DOAN)
   5'-Deoxyadenosine + H2O => 5'-deoxyribose + Adenine  (cytoplasm)

71. Malonyl-[ACP] methyltransferase (MALACPMT)
   Malonyl-[acyl-carrier protein] + S-Adenosyl-L-methionine => S-Adenosyl-L-homocysteine + Malonyl-[acyl-carrier protein] methyl ester  (cytoplasm)

72. 3-Oxo-glutaryl-[ACP] methyl ester synthase (OGMEACPS2)
   Malonyl-[acyl-carrier protein] + H+ + Malonyl-[acyl-carrier protein] methyl ester => CO2 + 3-Oxo-glutaryl-[acyl-carrier protein] methyl ester + acyl carrier protein  (cytoplasm)
   Genes: B446_27915 or B446_13320 or B446_17640 or B446_12475 or B446_27915 or B446_17635 or B446_13320 or B446_13325 or B446_23750 or B446_17640 or B446_12475

73. 3-Oxo-glutaryl-[ACP] methyl ester reductase (OGMEACPR)
   NADPH + 3-Oxo-glutaryl-[acyl-carrier protein] methyl ester + H+ => NADP+ + 3-Hydroxyglutaryl-[acyl-carrier protein] methyl ester  (cytoplasm)
   Genes: B446_32370 or B446_06940 or B446_10555 or B446_32370 or B446_09400 or B446_21210 or B446_12065 or B446_13340 or B446_06940 or B446_23760 or B446_26935 or B446_09515 or B446_32370 or B446_21210 or B446_06940

74. 2C-methyl-D-erythritol 2,4 cyclodiphosphate dehydratase (MECDPDH2)
   2-C-methyl-D-erythritol 2,4-cyclodiphosphate + NADH => 1-hydroxy-2-methyl-2-(E)-butenyl 4-diphosphate + H2O + NAD+  (cytoplasm)
   Genes: B446_30865 or B446_26650 or B446_29715

75. Octanoate non-lipoylated apo domain ligase (OCTNLL)
   octanoate (n-C8:0) + H+ + ATP => Diphosphate + AMP + octanoate (protein bound)  (cytoplasm)
   Genes: B446_29520

76. 3-Oxo-pimeloyl-[ACP] methyl ester synthase (OPMEACPS)
   Glutaryl-[acyl-carrier protein] methyl ester + H+ + Malonyl-[acyl-carrier protein] => acyl carrier protein + 3-Oxo-pimeloyl-[acyl-carrier protein] methyl ester + CO2  (cytoplasm)
   Genes: B446_27915 or B446_13320 or B446_17640 or B446_12475 or B446_27915 or B446_17635 or B446_13320 or B446_13325 or B446_23750 or B446_17640 or B446_12475

77. 3-Oxo-pimeloyl-[ACP] methyl ester reductase (OPMEACPR)
   NADPH + 3-Oxo-pimeloyl-[acyl-carrier protein] methyl ester + H+ => NADP+ + 3-Hydroxypimeloyl-[acyl-carrier protein] methyl ester  (cytoplasm)
   Genes: B446_32370 or B446_06940 or B446_10555 or B446_32370 or B446_09400 or B446_21210 or B446_12065 or B446_13340 or B446_06940 or B446_23760 or B446_26935 or B446_09515 or B446_32370 or B446_21210 or B446_06940

78. precorrin-3B synthase (PC3BS)
   Precorrin 3A + 0.5 O2 + H+ => Precorrin 3B  (cytoplasm)

79. precorrin-6A synthase (PC6AS)
   H2O + Precorrin 5 + S-Adenosyl-L-methionine => Acetate + H+ + S-Adenosyl-L-homocysteine + Precorrin 6A  (cytoplasm)
   Genes: B446_31065

80. protoporphyrinogen oxidase (aerobic) (PPPGO), EC 1.3.3.4
   Protoporphyrinogen IX + 1.5 O2 => 3 H2O + Protoporphyrin  (cytoplasm)
   Genes: B446_28300

81. Pyridoxal 5-phosphate synthase (PYDXPS)
   D-Ribulose 5-phosphate + L-Glutamine + Dihydroxyacetone phosphate => L-Glutamate + H+ + Pyridoxal 5'-phosphate + Phosphate + 3 H2O  (cytoplasm)
   Genes: B446_07850 and B446_07855

82. D-alanine transaminase (ALATA_D2)
   Pyridoxal 5'-phosphate + D-Alanine => Pyruvate + Pyridoxamine 5'-phosphate  (cytoplasm)
   Genes: B446_05590 or B446_31480 or B446_25145 or B446_25635 or B446_22710

83. sirohydrochlorin cobaltochelatase (SHCHCC), EC 4.99.1.3
   dihydrosirohydrochlorin + Co2+ => cobalt-precorrin 2 + 3 H+  (cytoplasm)
   Genes: B446_09660 or B446_28675

84. cobalt-precorrin-2 C20-methyltransferase (CPC2MT), EC 2.1.1.151
   cobalt-precorrin 2 + S-Adenosyl-L-methionine => S-Adenosyl-L-homocysteine + H+ + cobalt-precorrin 3  (cytoplasm)
   Genes: B446_09630

85. tyrosine lyase (TYRL), EC 4.1.99.19
   L-Tyrosine + NADPH + S-Adenosyl-L-methionine => H+ + dehydroglycine + L-Methionine + 5'-Deoxyadenosine + p-Cresol + NADP+  (cytoplasm)
   Genes: B446_11075

86. Undecaprenyl diphosphate synthase (UDCPDPS), EC 2.5.1, 2.5.1.31, 2.5.1.
   Farnesyl diphosphate + 8 Isopentenyl diphosphate => 8 Diphosphate + Undecaprenyl diphosphate  (cytoplasm)
   Genes: B446_03070 or B446_12900 or B446_23520